# Oxidative phosphorylation - Lawsonia intracellularis PHE/MN1-00
KEGG pathway lip00190
Organism: Lawsonia intracellularis PHE/MN1-00 (Prokaryotes > Bacteria > Thermodesulfobacteriota > Lawsonia)
The steps and any description are KEGG's general ones. This genome's genes are matched to them by orthology.
Class: Metabolism > Energy metabolism

## Genes
- cyoB (LI0275): Cytochrome bd-type quinol oxidase, subunit 1 [K00425; EC 7.1.1.7]
- cyoA (LI0276): Cytochrome bd-type quinol oxidase, subunit 2 [K00426; EC 7.1.1.7]
- atpD (LI0401): F1F0-ATPase alpha subunit [K02111; EC 7.1.2.2, 7.2.2.1]
- atpB (LI0403): proton ATPase beta subunit [K02112; EC 7.1.2.2, 7.2.2.1]
- atpC (LI0402): F0F1-type ATP synthase, subunit c [K02115]
- atpE (LI0400): F1F0-ATPase delta subunit [K02113]
- atpA (LI0404): ATP synthase epsilon chain (ATP synthase F1 sector epsilon subunit) [K02114]
- atpA (LI1057): F0F1-type ATP synthase, subunit a [K02108]
- atpF (LI0399): F0F1-type ATP synthase, subunit b [K02109]
- atpC (LI1058): F0F1-type ATP synthase, subunit c [K02110]

## Modules complete in this genome
- F-type ATPase, prokaryotes and chloroplasts (M00157)
